One subsystem of filtered-Reactions.tbl (DriesClose/Validation-PaRMMoSaHN), a genome-scale metabolic model of an organism or community that the file does not name: 5 reactions and 1 gene.

reaction | equation | compartment | EC | gene rule | PMID
S-Adenosyl-L-methionine:unsaturated-phospholipid methyltransferase (cyclizing) | S-Adenosyl-L-methionine + Phospholipid olefinic fatty acid → H+ + S-Adenosyl-homocysteine + Phospholipid cyclopropane fatty acid | cytosol | 2.1.1.79 | BCPNCO_04645 | -
cyclopropane fatty acid synthase (Phosphatidylethanolamine, n-C16:0) | 2 S-Adenosyl-L-methionine + phosphatidylethanolamine dihexadec-9enoyl → 3 H+ + 2 S-Adenosyl-homocysteine + cyclopropane phosphatidylethanolamine dihexadec-9,10-cyclo-anoyl | cytosol | 2.1.1.79 | BCPNCO_04645 | -
cyclopropane fatty acid synthase (Phosphatidylglycerol, n-C16:0) | 2 S-Adenosyl-L-methionine + Phosphatidylglycerol dihexadec-9-enoyl → 2 H+ + 2 S-Adenosyl-homocysteine + cyclopropane phosphatidylglycerol dihexadec-9,10-cyclo-anoyl | cytosol | 2.1.1.79 | BCPNCO_04645 | -
cyclopropane fatty acid synthase (Phosphatidylethanolamine, n-C18:0) | 2 S-Adenosyl-L-methionine + phosphatidylethanolamine dioctadec-11-enoyl → 3 H+ + 2 S-Adenosyl-homocysteine + cyclopropane phosphatidylethanolamine dioctadec-11,12-cyclo-anoyl | cytosol | 2.1.1.79 | BCPNCO_04645 | -
cyclopropane fatty acid synthase (Phosphatidylglycerol, n-C18:0) | 2 S-Adenosyl-L-methionine + Phosphatidylglycerol dioctadec-11-enoyl → 2 H+ + 2 S-Adenosyl-homocysteine + cyclopropane phosphatidylglycerol dioctadec-11,12-cyclo-anoyl | cytosol | 2.1.1.79 | BCPNCO_04645 | -

Subsystem: cyclopropane fatty acid (CFA) biosynthesis